D-Glutamine and D-glutamate metabolism in Catenibacterium mitsuokai
Subsystem of 100886.328 (emmamglass/ProbioticsAndWomensHealth), a genome-scale metabolic model of Catenibacterium mitsuokai. It holds 3 reactions and 3 genes.
The model file names no subsystems; reactions are grouped by the subsystem or pathway that their identifiers have in BiGG, VMH, KEGG or MetaCyc, so a group may be only a fragment of its pathway.
The model names genes by KEGG entries, such as ebm:SG0102_19370. These are probably homologs, not this organism's own genes.

1. UDP-N-acetylmuramate:L-alanine ligase (ADP-forming) (rxn02286_c), EC 6.3.2.8
   UDP-MurNAc + ATP + L-Alanine => UDP-N-acetylmuramoyl-L-alanine + ADP + Phosphate + H+  (cytosol)
   Genes: ebm:SG0102_19370

2. UDP-N-acetylmuramoyl-L-alanine:D-glutamate ligase(ADP-forming) (rxn02008_c), EC 6.3.2.9
   D-Glutamate + UDP-N-acetylmuramoyl-L-alanine + ATP => UDP-N-acetylmuramoyl-L-alanyl-D-glutamate + ADP + Phosphate + H+  (cytosol)
   Genes: ebm:SG0102_24500

3. Glutamate Racemase (rxn00193_c), EC 5.1.1.3
   L-Glutamate <=> D-Glutamate  (cytosol)
   Genes: cbac:JI75_02660